De Novo Triacylglycerol Biosynthesis TG(i-20:0/i-13:0/i-14:0) (SMP0103893, PW104933)

Organism: Mus musculus
Category: Metabolic

Summary:
A triglyceride (TG, triacylglycerol, TAG, or triacylglyceride) is an ester derived from glycerol and three fatty acids. Triglycerides are the main constituents of body fat in humans and other animals, as well as vegetable fat. They are also present in the blood to enable the bidirectional transference of adipose fat and blood glucose from the liver, and are a major component of human skin oils (Wikipedia). De novo biosynthesis of triglycerides is also known as the phosphatidic acid pathway, and it is mainly associated with the liver and adipose tissue. All membrane-localized enzymes are coloured dark green in the image. First, dihydroxyacetone phosphate (or glycerone phosphate) from glycolysis is used by the cytosolic enzyme glycerol-3-phosphate dehydrogenase [NAD(+)] to synthesize sn-glycerol 3-phosphate. Second, the mitochondrial outer membrane enzyme glycerol-3-phosphate acyltransferase esterifies an acyl-group to the sn-1 position of sn-glycerol 3-phosphate to form 1-acyl-sn-glycerol 3-phosphate (lysophosphatidic acid or LPA). The next three steps are localized to the endoplasmic reticulum membrane. The enzyme 1-acyl-sn-glycerol-3-phosphate acyltransferase converts LPA into phosphatidic acid (1,2-diacyl-sn-glycerol 3-phosphate) by esterifying an acyl-group to the sn-2 position of the glycerol backbone. Next, magnesium-dependent phosphatidate phosphatase catalyzes the conversion of phosphatidic acid into diacylglycerol. Last, the enzyme diacylglycerol O-acyltransferase synthesizes triacylglycerol from diacylglycerol and a fatty acyl-CoA.

Steps:
1. NADH + Dihydroxyacetone phosphate + Hydrogen Ion => NAD + Glycerol 3-phosphate; catalyst: Glycerol-3-phosphate dehydrogenase [NAD(+)], cytoplasmic (Gpd1)
2. Isoeicosanoyl-CoA + Glycerol 3-phosphate => Coenzyme A + LPA(i-20:0/0:0); catalyst: Glycerol-3-phosphate acyltransferase 1, mitochondrial (Gpam)
3. Transport: LPA(i-20:0/0:0) [Mitochondrial Outer Membrane] => LPA(i-20:0/0:0) [Endoplasmic Reticulum Membrane]
4. LPA(i-20:0/0:0) + Isotridecanoyl-CoA => Coenzyme A + PA(i-20:0/i-13:0); catalyst: 1-acyl-sn-glycerol-3-phosphate acyltransferase beta (Agpat2)
5. PA(i-20:0/i-13:0) + Water => DG(i-20:0/i-13:0/0:0) + Phosphate; catalyst: Phosphatidate phosphatase LPIN1 (Lpin1)
6. DG(i-20:0/i-13:0/0:0) + Isotetradecanoyl-CoA => Coenzyme A + TG(i-20:0/i-13:0/i-14:0); catalyst: Diacylglycerol O-acyltransferase 1 (Dgat1)

Linked pathways:
Glycolysis via Dihydroxyacetone phosphate

Proteins:
Diacylglycerol O-acyltransferase 1 (Dgat1, Q9Z2A7); Glycerol-3-phosphate acyltransferase 1, mitochondrial (Gpam, Q61586); Phosphatidate phosphatase LPIN1 (Lpin1, Q91ZP3); 1-acyl-sn-glycerol-3-phosphate acyltransferase beta (Agpat2, Q8K3K7); Glycerol-3-phosphate dehydrogenase [NAD(+)], cytoplasmic (Gpd1, P13707)

Metabolites:
Coenzyme A; DG(i-20:0/i-13:0/0:0); Dihydroxyacetone phosphate; Glycerol 3-phosphate; Hydrogen Ion; Isoeicosanoyl-CoA; Isotetradecanoyl-CoA; Isotridecanoyl-CoA; LPA(i-20:0/0:0); NAD; NADH; PA(i-20:0/i-13:0); Phosphate; TG(i-20:0/i-13:0/i-14:0); Water